A KEGG organism pathway
Organism: Methanosarcina barkeri 227 (Prokaryotes > Archaea > Methanobacteriota > Methanosarcina) (part 3 of 5)
The steps and any description are KEGG's general ones. This genome's genes are matched to them by orthology.

[Reaction sequence 39 (genes listed for only part of it)]
2. 1-(5-Phospho-D-ribosyl)-ATP <=> Phosphoribosyl-AMP. 1-(5-Phospho-D-ribosyl)-ATP + H2O <=> Phosphoribosyl-AMP + Diphosphate (R04035, EC 3.6.1.31). Catalysed by phosphoribosyl-ATP pyrophosphohydrolase: MSBR2_0140.
3. Phosphoribosyl-AMP <=> 5-(5-Phospho-D-ribosylaminoformimino)-1-(5-phosphoribosyl)-imidazole-4-carboxamide. Phosphoribosyl-AMP + H2O <=> 5-(5-Phospho-D-ribosylaminoformimino)-1-(5-phosphoribosyl)-imidazole-4-carboxamide (R04037, EC 3.5.4.19). Catalysed by phosphoribosyl-AMP cyclohydrolase: MSBR2_1520.
4. 5-(5-Phospho-D-ribosylaminoformimino)-1-(5-phosphoribosyl)-imidazole-4-carboxamide <=> N-(5'-Phospho-D-1'-ribulosylformimino)-5-amino-1-(5''-phospho-D-ribosyl)-4-imidazolecarboxamide (R04640, EC 5.3.1.16). Catalysed by phosphoribosylformimino-5-aminoimidazole carboxamide ribotide isomerase: MSBR2_2135, MSBR2_3308.
5. N-(5'-Phospho-D-1'-ribulosylformimino)-5-amino-1-(5''-phospho-D-ribosyl)-4-imidazolecarboxamide <=> D-erythro-1-(Imidazol-4-yl)glycerol 3-phosphate. N-(5'-Phospho-D-1'-ribulosylformimino)-5-amino-1-(5''-phospho-D-ribosyl)-4-imidazolecarboxamide + L-Glutamine <=> D-erythro-1-(Imidazol-4-yl)glycerol 3-phosphate + 1-(5'-Phosphoribosyl)-5-amino-4-imidazolecarboxamide + L-Glutamate (R04558, EC 4.3.2.10). Catalysed by imidazole glycerol-phosphate synthase subunit HisF: MSBR2_1932; imidazole glycerol-phosphate synthase subunit HisH: MSBR2_1534.
6. D-erythro-1-(Imidazol-4-yl)glycerol 3-phosphate <=> 3-(Imidazol-4-yl)-2-oxopropyl phosphate. D-erythro-1-(Imidazol-4-yl)glycerol 3-phosphate <=> 3-(Imidazol-4-yl)-2-oxopropyl phosphate + H2O (R03457, EC 4.2.1.19). Catalysed by imidazoleglycerol-phosphate dehydratase: MSBR2_2134.
7. 3-(Imidazol-4-yl)-2-oxopropyl phosphate <=> L-Histidinol phosphate. L-Histidinol phosphate + 2-Oxoglutarate <=> 3-(Imidazol-4-yl)-2-oxopropyl phosphate + L-Glutamate (R03243, EC 2.6.1.9). Catalysed by histidinol-phosphate aminotransferase: MSBR2_2257.
8. L-Histidinol phosphate <=> L-Histidinol. Reaction R03013. No gene is listed for this step.
9. L-Histidinol <=> L-Histidinal. L-Histidinol + NAD+ <=> L-Histidinal + NADH + H+ (R03012, EC 1.1.1.23). Catalysed by histidinol dehydrogenase: MSBR2_1147.
10. L-Histidinal <=> L-Histidine. L-Histidinal + H2O + NAD+ <=> L-Histidine + NADH + H+ (R01163, EC 1.1.1.23). Catalysed by histidinol dehydrogenase: MSBR2_1147.

[Reaction sequence 40]
1. ADP <=> dADP. dADP + Thioredoxin disulfide + H2O <=> Thioredoxin + ADP (R02017, EC 1.17.4.1). Catalysed by ribonucleoside-diphosphate reductase alpha chain: MSBR2_1422.
2. dADP <=> dATP. ATP + dADP <=> ADP + dATP (R01137, EC 2.7.4.6). Catalysed by nucleoside-diphosphate kinase: MSBR2_1273.
3. New starting compound: GDP <=> dGDP. dGDP + Thioredoxin disulfide + H2O <=> GDP + Thioredoxin (R02019, EC 1.17.4.1). Catalysed by ribonucleoside-diphosphate reductase alpha chain: MSBR2_1422.
4. dGDP <=> dGTP. ATP + dGDP <=> ADP + dGTP (R01857, EC 2.7.4.6). Catalysed by nucleoside-diphosphate kinase: MSBR2_1273.
5. New starting compound: CDP <=> dCDP. dCDP + Thioredoxin disulfide + H2O <=> Thioredoxin + CDP (R02024, EC 1.17.4.1). Catalysed by ribonucleoside-diphosphate reductase alpha chain: MSBR2_1422.
6. dCDP <=> dCTP. ATP + dCDP <=> ADP + dCTP (R02326, EC 2.7.4.6). Catalysed by nucleoside-diphosphate kinase: MSBR2_1273.
7. New starting compound: UDP <=> dUDP. dUDP + Thioredoxin disulfide + H2O <=> Thioredoxin + UDP (R02018, EC 1.17.4.1). Catalysed by ribonucleoside-diphosphate reductase alpha chain: MSBR2_1422.
8. dUDP <=> dUTP. ATP + dUDP <=> ADP + dUTP (R02331, EC 2.7.4.6). Catalysed by nucleoside-diphosphate kinase: MSBR2_1273.

[Reaction sequence 41 (genes listed for only part of it)]
1. CO2 + D-Ribulose 1,5-bisphosphate <=> 3-Phospho-D-glycerate. D-Ribulose 1,5-bisphosphate + CO2 + H2O <=> 2 3-Phospho-D-glycerate (R00024, EC 4.1.1.39). Catalysed by ribulose-bisphosphate carboxylase large chain: MSBR2_2288.
2. 3-Phospho-D-glycerate <=> 3-Phospho-D-glyceroyl phosphate. Reaction R01512 (MSBR2_0487, MSBR2_2490), as in step 7 of reaction sequence 5.
3. 3-Phospho-D-glyceroyl phosphate <=> D-Glyceraldehyde 3-phosphate. Reaction R01061 (MSBR2_0167, MSBR2_0489), as in step 6 of reaction sequence 5. Alternatively: Reaction R01063 (MSBR2_0167, MSBR2_0489), as in step 6 of reaction sequence 5.
4. D-Glyceraldehyde 3-phosphate <=> Glycerone phosphate. Reaction R01015 (MSBR2_2312), as in step 5 of reaction sequence 5.
5. D-Glyceraldehyde 3-phosphate + Glycerone phosphate <=> D-Fructose 1,6-bisphosphate. Reaction R01068 (MSBR2_2738, MSBR2_2087, MSBR2_2305), as in step 4 of reaction sequence 5.
6. D-Fructose 1,6-bisphosphate <=> D-Fructose 6-phosphate. D-Fructose 1,6-bisphosphate + H2O <=> D-Fructose 6-phosphate + Orthophosphate (R00762, EC 3.1.3.11). Catalysed by fructose-1,6-bisphosphatase II: MSBR2_2516.
7. D-Fructose 6-phosphate + D-Glyceraldehyde 3-phosphate <=> D-Erythrose 4-phosphate + D-Xylulose 5-phosphate. Reaction R01067. No gene is listed for this step.
8. D-Erythrose 4-phosphate + Glycerone phosphate <=> Sedoheptulose 1,7-bisphosphate. Reaction R01829. No gene is listed for this step.
9. From the product of step 7: D-Erythrose 4-phosphate + D-Fructose 6-phosphate <=> Sedoheptulose 7-phosphate + D-Glyceraldehyde 3-phosphate. Reaction R08575. No gene is listed for this step.
10. From the product of step 8: Sedoheptulose 1,7-bisphosphate <=> Sedoheptulose 7-phosphate. Reaction R01845. No gene is listed for this step.
11. Sedoheptulose 7-phosphate + D-Glyceraldehyde 3-phosphate <=> D-Ribose 5-phosphate + D-Xylulose 5-phosphate. Reaction R01641. No gene is listed for this step.
12. D-Ribose 5-phosphate <=> D-Ribulose 5-phosphate. Reaction R01056 (MSBR2_0245), as in step 3 of reaction sequence 30.
13. From the product of step 11: D-Xylulose 5-phosphate <=> D-Ribulose 5-phosphate. Reaction R01529. No gene is listed for this step.
14. D-Ribulose 5-phosphate <=> D-Ribulose 1,5-bisphosphate. Reaction R01523. No gene is listed for this step.

[Reaction sequence 42 (genes listed for only part of it)]
1. L-Aspartate <=> 4-Phospho-L-aspartate. ATP + L-Aspartate <=> ADP + 4-Phospho-L-aspartate (R00480, EC 2.7.2.4). Catalysed by aspartate kinase: MSBR2_2245.
2. 4-Phospho-L-aspartate <=> L-Aspartate 4-semialdehyde. L-Aspartate 4-semialdehyde + Orthophosphate + NADP+ <=> 4-Phospho-L-aspartate + NADPH + H+ (R02291, EC 1.2.1.11). Catalysed by aspartate-semialdehyde dehydrogenase: MSBR2_2094.
3. L-Aspartate 4-semialdehyde <=> (2S,4S)-4-Hydroxy-2,3,4,5-tetrahydrodipicolinate. L-Aspartate 4-semialdehyde + Pyruvate <=> (2S,4S)-4-Hydroxy-2,3,4,5-tetrahydrodipicolinate + H2O (R10147, EC 4.3.3.7). Catalysed by 4-hydroxy-tetrahydrodipicolinate synthase: MSBR2_3362.
4. (2S,4S)-4-Hydroxy-2,3,4,5-tetrahydrodipicolinate <=> 2,3,4,5-Tetrahydrodipicolinate. 2,3,4,5-Tetrahydrodipicolinate + NAD+ + H2O <=> (2S,4S)-4-Hydroxy-2,3,4,5-tetrahydrodipicolinate + NADH + H+ (R04198, EC 1.17.1.8). Catalysed by 4-hydroxy-tetrahydrodipicolinate reductase: MSBR2_3361. Alternatively: 2,3,4,5-Tetrahydrodipicolinate + NADP+ + H2O <=> (2S,4S)-4-Hydroxy-2,3,4,5-tetrahydrodipicolinate + NADPH + H+ (R04199, EC 1.17.1.8). Catalysed by 4-hydroxy-tetrahydrodipicolinate reductase: MSBR2_3361.
5. 2,3,4,5-Tetrahydrodipicolinate <=> LL-2,6-Diaminoheptanedioate. LL-2,6-Diaminoheptanedioate + 2-Oxoglutarate <=> 2,3,4,5-Tetrahydrodipicolinate + L-Glutamate + H2O (R07613, EC 2.6.1.83). Catalysed by LL-diaminopimelate aminotransferase: MSBR2_1119.
6. LL-2,6-Diaminoheptanedioate <=> meso-2,6-Diaminoheptanedioate. Reaction R02735. No gene is listed for this step.
7. meso-2,6-Diaminoheptanedioate <=> L-Lysine. meso-2,6-Diaminoheptanedioate <=> L-Lysine + CO2 (R00451, EC 4.1.1.20). Catalysed by diaminopimelate decarboxylase: MSBR2_2873.

[Reaction sequence 43 (genes listed for only part of it)]
1. L-Glutamyl-tRNA(Glu) <=> (S)-4-Amino-5-oxopentanoate. L-Glutamyl-tRNA(Glu) + NADPH + H+ <=> (S)-4-Amino-5-oxopentanoate + tRNA(Glu) + NADP+ (R04109, EC 1.2.1.70). Catalysed by glutamyl-tRNA reductase: MSBR2_1951.
2. (S)-4-Amino-5-oxopentanoate <=> 5-Aminolevulinate. 5-Aminolevulinate <=> (S)-4-Amino-5-oxopentanoate (R02272, EC 5.4.3.8). Catalysed by glutamate-1-semialdehyde 2,1-aminomutase: MSBR2_1953.
3. 5-Aminolevulinate <=> Porphobilinogen. 2 5-Aminolevulinate <=> Porphobilinogen + 2 H2O (R00036, EC 4.2.1.24). Catalysed by porphobilinogen synthase: MSBR2_1952.
4. Porphobilinogen <=> Hydroxymethylbilane. 4 Porphobilinogen + H2O <=> Hydroxymethylbilane + 4 Ammonia (R00084, EC 2.5.1.61). Catalysed by hydroxymethylbilane synthase: MSBR2_1954.
5. Hydroxymethylbilane <=> Uroporphyrinogen III. Hydroxymethylbilane <=> Uroporphyrinogen III + H2O (R03165, EC 4.2.1.75). Catalysed by uroporphyrinogen-III synthase: MSBR2_1698.
6. Uroporphyrinogen III <=> Precorrin 2. Reaction R03194 (MSBR2_1699), as in step 1 of reaction sequence 36.
7. Precorrin 2 <=> Sirohydrochlorin. Reaction R03947 (MSBR2_1950), as in step 2 of reaction sequence 36.
8. Sirohydrochlorin <=> Siroheme. Reaction R02864. No gene is listed for this step.

[Reaction sequence 44 (genes listed for only part of it)]
1. Uroporphyrinogen III <=> Precorrin 2. Reaction R03194 (MSBR2_1699), as in step 1 of reaction sequence 36.
2. Precorrin 2 <=> Precorrin 3A. S-Adenosyl-L-methionine + Precorrin 2 <=> S-Adenosyl-L-homocysteine + Precorrin 3A + H+ (R03948, EC 2.1.1.130). Catalysed by precorrin-2/cobalt-factor-2 C20-methyltransferase: MSBR2_3148.
3. Precorrin 3A <=> Precorrin 3B. Reaction R05217. No gene is listed for this step.
4. Precorrin 3B <=> Precorrin 4. S-Adenosyl-L-methionine + Precorrin 3B <=> S-Adenosyl-L-homocysteine + Precorrin 4 (R05180, EC 2.1.1.131). Catalysed by precorrin-3B C17-methyltransferase / cobalt-factor III methyltransferase: MSBR2_3152.
5. Precorrin 4 <=> Precorrin 5. S-Adenosyl-L-methionine + Precorrin 4 <=> S-Adenosyl-L-homocysteine + Precorrin 5 (R05181, EC 2.1.1.133). Catalysed by precorrin-4/cobalt-precorrin-4 C11-methyltransferase: MSBR2_3149.
6. Precorrin 5 <=> Precorrin 6X. Reaction R05219. No gene is listed for this step.
7. Precorrin 6X <=> Precorrin 6Y. Reaction R05150. No gene is listed for this step.
8. Precorrin 6Y <=> Precorrin 8X. Reaction R05149. No gene is listed for this step.
9. Precorrin 8X <=> Hydrogenobyrinate (R05177, EC 5.4.99.61). Catalysed by precorrin-8X/cobalt-precorrin-8 methylmutase: MSBR2_3153.
10. Hydrogenobyrinate <=> Hydrogenobyrinate a,c diamide. Hydrogenobyrinate + 2 L-Glutamine + 2 ATP + 2 H2O <=> Hydrogenobyrinate a,c diamide + 2 Orthophosphate + 2 L-Glutamate + 2 ADP (R05224, EC 6.3.5.9). Catalysed by cobyrinic acid a,c-diamide synthase: MSBR2_1326, MSBR2_3334.
11. Hydrogenobyrinate a,c diamide <=> Cob(II)yrinate a,c diamide. Hydrogenobyrinate a,c diamide + Cobalt ion + ATP + H2O <=> Cob(II)yrinate a,c diamide + Orthophosphate + ADP + H+ (R05227, EC 6.6.1.2). Catalysed by cobaltochelatase CobN: MSBR2_0764, MSBR2_1720.

[Reaction sequence 45]
1. D-Fructose 6-phosphate <=> D-Glucosamine 6-phosphate. Reaction R00768 (MSBR2_2451), as in step 1 of reaction sequence 24.
2. D-Glucosamine 6-phosphate <=> alpha-D-Glucosamine 1-phosphate. Reaction R02060 (MSBR2_2452), as in step 2 of reaction sequence 24.
3. alpha-D-Glucosamine 1-phosphate <=> N-Acetyl-alpha-D-glucosamine 1-phosphate. Reaction R05332 (MSBR2_2453), as in step 3 of reaction sequence 24.
4. N-Acetyl-alpha-D-glucosamine 1-phosphate <=> UDP-N-acetyl-alpha-D-glucosamine. Reaction R00416 (MSBR2_2453), as in step 4 of reaction sequence 24.
5. UDP-N-acetyl-alpha-D-glucosamine <=> UDP-N-acetyl-3-(1-carboxyvinyl)-D-glucosamine. Phosphoenolpyruvate + UDP-N-acetyl-alpha-D-glucosamine <=> UDP-N-acetyl-3-(1-carboxyvinyl)-D-glucosamine + Orthophosphate (R00660, EC 2.5.1.7). Catalysed by UDP-N-acetylglucosamine 1-carboxyvinyltransferase: MSBR2_1608.
6. UDP-N-acetyl-3-(1-carboxyvinyl)-D-glucosamine <=> UDP-N-acetylmuramate. UDP-N-acetylmuramate + NAD+ <=> UDP-N-acetyl-3-(1-carboxyvinyl)-D-glucosamine + NADH + H+ (R03191, EC 1.3.1.98). Catalysed by UDP-N-acetylmuramate dehydrogenase: MSBR2_1607. Alternatively: UDP-N-acetylmuramate + NADP+ <=> UDP-N-acetyl-3-(1-carboxyvinyl)-D-glucosamine + NADPH + H+ (R03192, EC 1.3.1.98). Catalysed by UDP-N-acetylmuramate dehydrogenase: MSBR2_1607.

[Reaction sequence 46]
1. L-Aspartate <=> Iminoaspartate. L-Aspartate + NAD+ <=> Iminoaspartate + NADH + H+ (R07410, EC 1.4.1.21). Catalysed by aspartate dehydrogenase: MSBR2_1572. Alternatively: L-Aspartate + NADP+ <=> Iminoaspartate + NADPH + H+ (R07407, EC 1.4.1.21). Catalysed by aspartate dehydrogenase: MSBR2_1572.
2. Iminoaspartate <=> Quinolinate. Quinolinate + 2 H2O + Orthophosphate <=> Iminoaspartate + Glycerone phosphate (R04292, EC 2.5.1.72). Catalysed by quinolinate synthase: MSBR2_1153, MSBR2_1573.
3. Quinolinate <=> Nicotinate D-ribonucleotide. Nicotinate D-ribonucleotide + Diphosphate + CO2 <=> Quinolinate + 5-Phospho-alpha-D-ribose 1-diphosphate (R03348, EC 2.4.2.19). Catalysed by nicotinate-nucleotide pyrophosphorylase (carboxylating): MSBR2_1571, MSBR2_2129.
4. Nicotinate D-ribonucleotide <=> Deamino-NAD+. ATP + Nicotinate D-ribonucleotide <=> Diphosphate + Deamino-NAD+ (R03005, EC 2.7.7.1). Catalysed by nicotinamide-nucleotide adenylyltransferase: MSBR2_2652.
5. Deamino-NAD+ <=> NAD+. ATP + Deamino-NAD+ + Ammonia <=> AMP + Diphosphate + NAD+ (R00189, EC 6.3.1.5). Catalysed by NAD+ synthase: MSBR2_1400, MSBR2_2642.

[Reaction sequence 47 (genes listed for only part of it)]
1. L-Aspartate <=> 4-Phospho-L-aspartate. Reaction R00480 (MSBR2_2245), as in step 1 of reaction sequence 42.
2. 4-Phospho-L-aspartate <=> L-Aspartate 4-semialdehyde. Reaction R02291 (MSBR2_2094), as in step 2 of reaction sequence 42.
3. L-Aspartate 4-semialdehyde <=> L-Homoserine. L-Homoserine + NAD+ <=> L-Aspartate 4-semialdehyde + NADH + H+ (R01773, EC 1.1.1.3). Catalysed by homoserine dehydrogenase: MSBR2_1390. Alternatively: L-Homoserine + NADP+ <=> L-Aspartate 4-semialdehyde + NADPH + H+ (R01775, EC 1.1.1.3). Catalysed by homoserine dehydrogenase: MSBR2_1390.
4. L-Homoserine <=> O-Succinyl-L-homoserine. Succinyl-CoA + L-Homoserine <=> CoA + O-Succinyl-L-homoserine (R01777, EC 2.3.1.46). Catalysed by homoserine O-acetyltransferase/O-succinyltransferase: MSBR2_1151.
5. O-Succinyl-L-homoserine <=> L-Cystathionine. Reaction R03260. No gene is listed for this step.
6. From the product of step 3: L-Homoserine <=> O-Phospho-L-homoserine. Reaction R01771. No gene is listed for this step.
7. O-Phospho-L-homoserine <=> L-Cystathionine. Reaction R13363. No gene is listed for this step.
8. L-Cystathionine <=> L-Homocysteine. Reaction R01286. No gene is listed for this step.
9. L-Homocysteine <=> L-Methionine. 5-Methyltetrahydropteroyltri-L-glutamate + L-Homocysteine <=> Tetrahydropteroyltri-L-glutamate + L-Methionine (R04405, EC 2.1.1.14). Catalysed by 5-methyltetrahydropteroyltriglutamate--homocysteine methyltransferase: MSBR2_3431, MSBR2_3432.

[Reaction sequence 48 (genes listed for only part of it)]
1. Cob(II)yrinate a,c diamide <=> Adenosyl cobyrinate a,c diamide. 2 ATP + 2 Cob(II)yrinate a,c diamide + [Reduced NADPH---hemoprotein reductase] <=> 2 Triphosphate + 2 Adenosyl cobyrinate a,c diamide + [Oxidized NADPH---hemoprotein reductase] (R12184, EC 2.5.1.17). Catalysed by cob(I)alamin adenosyltransferase: MSBR2_2183.
2. Adenosyl cobyrinate a,c diamide <=> Adenosyl cobyrinate hexaamide. Adenosyl cobyrinate a,c diamide + 4 L-Glutamine + 4 ATP + 4 H2O <=> Adenosyl cobyrinate hexaamide + 4 L-Glutamate + 4 Orthophosphate + 4 ADP (R05225, EC 6.3.5.10). Catalysed by adenosylcobyric acid synthase: MSBR2_0127.
3. Adenosyl cobyrinate hexaamide <=> Adenosyl cobinamide. ATP + Adenosyl cobyrinate hexaamide + (R)-1-Aminopropan-2-ol <=> ADP + Orthophosphate + Adenosyl cobinamide (R07302, EC 6.3.1.10). Catalysed by adenosylcobinamide-phosphate synthase: MSBR2_1554.
4. Adenosyl cobinamide <=> Adenosyl cobinamide phosphate. Reaction R05221 or R06558. No gene is listed for this step.
  Alternative to steps 3-4: Adenosyl cobyrinate hexaamide <=> Adenosyl cobinamide phosphate. Adenosyl cobyrinate hexaamide + D-1-Aminopropan-2-ol O-phosphate + ATP <=> Adenosyl cobinamide phosphate + ADP + Orthophosphate (R06529, EC 6.3.1.10). Catalysed by adenosylcobinamide-phosphate synthase: MSBR2_1554.
5. Adenosyl cobinamide phosphate <=> Adenosine-GDP-cobinamide. Adenosyl cobinamide phosphate + GTP <=> Adenosine-GDP-cobinamide + Diphosphate (R05222, EC 2.7.7.62). Catalysed by adenosylcobinamide-phosphate guanylyltransferase: MSBR2_1551.
6. New starting compound: Dimethylbenzimidazole <=> N1-(5-Phospho-alpha-D-ribosyl)-5,6-dimethylbenzimidazole. Reaction R04148. No gene is listed for this step.
7. N1-(5-Phospho-alpha-D-ribosyl)-5,6-dimethylbenzimidazole <=> alpha-Ribazole. Reaction R04594. No gene is listed for this step.
8. Adenosine-GDP-cobinamide + alpha-Ribazole <=> Cobamide coenzyme. Cobamide coenzyme + GMP <=> Adenosine-GDP-cobinamide + alpha-Ribazole (R05223, EC 2.7.8.26). Catalysed by adenosylcobinamide-GDP ribazoletransferase: MSBR2_1552.

[Reaction sequence 49]
1. UDP <=> dUDP. Reaction R02018 (MSBR2_1422), as in step 7 of reaction sequence 40.
2. dUDP <=> dUTP. Reaction R02331 (MSBR2_1273), as in step 8 of reaction sequence 40.
3. dUTP <=> dUMP. dUTP + H2O <=> dUMP + Diphosphate (R02100, EC 3.6.1.23). Catalysed by dUTP diphosphatase: MSBR2_2086.
4. dUMP <=> dTMP. dUMP + 5,10-Methylenetetrahydrofolate <=> Dihydrofolate + dTMP (R02101, EC 2.1.1.45). Catalysed by thymidylate synthase: MSBR2_2276.
5. dTMP <=> dTDP. ATP + dTMP <=> ADP + dTDP (R02094, EC 2.7.4.9). Catalysed by dTMP kinase: MSBR2_3306.
6. dTDP <=> dTTP. ATP + dTDP <=> ADP + dTTP (R02093, EC 2.7.4.6). Catalysed by nucleoside-diphosphate kinase: MSBR2_1273.

[Reaction sequence 50 (genes listed for only part of it)]
1. 3-Methyl-2-oxobutanoic acid <=> 2-Dehydropantoate. Reaction R01226. No gene is listed for this step.
2. 2-Dehydropantoate <=> (R)-Pantoate. Reaction R02472. No gene is listed for this step.
3. (R)-Pantoate <=> (R)-4-Phosphopantoate. ATP + (R)-Pantoate <=> ADP + (R)-4-Phosphopantoate (R09378, EC 2.7.1.169). Catalysed by pantoate kinase: MSBR2_0500.
4. (R)-4-Phosphopantoate <=> D-4'-Phosphopantothenate. ATP + (R)-4-Phosphopantoate + beta-Alanine <=> AMP + Diphosphate + D-4'-Phosphopantothenate (R09379, EC 6.3.2.36). Catalysed by 4-phosphopantoate---beta-alanine ligase: MSBR2_0501.
5. D-4'-Phosphopantothenate <=> (R)-4'-Phosphopantothenoyl-L-cysteine. CTP + D-4'-Phosphopantothenate + L-Cysteine <=> CMP + Diphosphate + (R)-4'-Phosphopantothenoyl-L-cysteine (R04231, EC 6.3.2.5). Catalysed by phosphopantothenoylcysteine decarboxylase / phosphopantothenate---cysteine ligase: MSBR2_0499.
6. (R)-4'-Phosphopantothenoyl-L-cysteine <=> Pantetheine 4'-phosphate. (R)-4'-Phosphopantothenoyl-L-cysteine <=> Pantetheine 4'-phosphate + CO2 (R03269, EC 4.1.1.36). Catalysed by phosphopantothenoylcysteine decarboxylase / phosphopantothenate---cysteine ligase: MSBR2_0499.
7. Pantetheine 4'-phosphate <=> Dephospho-CoA. ATP + Pantetheine 4'-phosphate <=> Diphosphate + Dephospho-CoA (R03035, EC 2.7.7.3). Catalysed by pantetheine-phosphate adenylyltransferase: MSBR2_0452.
8. Dephospho-CoA <=> CoA. GTP + Dephospho-CoA <=> GDP + CoA (R12608, EC 2.7.1.237). Catalysed by GTP-dependent dephospho-CoA kinase: MSBR2_2628.

[Reaction sequence 51 (genes listed for only part of it)]
1. Phosphoenolpyruvate + D-Erythrose 4-phosphate <=> 2-Dehydro-3-deoxy-D-arabino-heptonate 7-phosphate. Reaction R01826. No gene is listed for this step.
2. 2-Dehydro-3-deoxy-D-arabino-heptonate 7-phosphate <=> 3-Dehydroquinate. Reaction R03083. No gene is listed for this step.
3. 3-Dehydroquinate <=> 3-Dehydroshikimate. 3-Dehydroquinate <=> 3-Dehydroshikimate + H2O (R03084, EC 4.2.1.10). Catalysed by 3-dehydroquinate dehydratase I: MSBR2_2307.
4. 3-Dehydroshikimate <=> Shikimate. Shikimate + NADP+ <=> 3-Dehydroshikimate + NADPH + H+ (R02413, EC 1.1.1.25). Catalysed by shikimate dehydrogenase: MSBR2_2308.
5. Shikimate <=> Shikimate 3-phosphate. ATP + Shikimate <=> ADP + Shikimate 3-phosphate (R02412, EC 2.7.1.71). Catalysed by shikimate kinase: MSBR2_0121, MSBR2_1299.
6. Shikimate 3-phosphate <=> 5-O-(1-Carboxyvinyl)-3-phosphoshikimate. Phosphoenolpyruvate + Shikimate 3-phosphate <=> Orthophosphate + 5-O-(1-Carboxyvinyl)-3-phosphoshikimate (R03460, EC 2.5.1.19). Catalysed by 3-phosphoshikimate 1-carboxyvinyltransferase: MSBR2_2277.
7. 5-O-(1-Carboxyvinyl)-3-phosphoshikimate <=> Chorismate. 5-O-(1-Carboxyvinyl)-3-phosphoshikimate <=> Chorismate + Orthophosphate (R01714, EC 4.2.3.5). Catalysed by chorismate synthase: MSBR2_1942.

[Reaction sequence 52 (genes listed for only part of it)]
1. GTP <=> 2,5-Diamino-6-(5-phospho-D-ribosylamino)pyrimidin-4(3H)-one. Reaction R00425. No gene is listed for this step.
2. 2,5-Diamino-6-(5-phospho-D-ribosylamino)pyrimidin-4(3H)-one => 2,5-Diamino-6-(5-phospho-D-ribitylamino)pyrimidin-4(3H)-one. 2,5-Diamino-6-(5-phospho-D-ribosylamino)pyrimidin-4(3H)-one + NADH + H+ <=> 2,5-Diamino-6-(5-phospho-D-ribitylamino)pyrimidin-4(3H)-one + NAD+ (R09375, EC 1.1.1.302). Catalysed by 2,5-diamino-6-(ribosylamino)-4(3H)-pyrimidinone 5'-phosphate reductase: MSBR2_3018, MSBR2_3261. Alternatively: 2,5-Diamino-6-(5-phospho-D-ribosylamino)pyrimidin-4(3H)-one + NADPH + H+ <=> 2,5-Diamino-6-(5-phospho-D-ribitylamino)pyrimidin-4(3H)-one + NADP+ (R09376, EC 1.1.1.302). Catalysed by 2,5-diamino-6-(ribosylamino)-4(3H)-pyrimidinone 5'-phosphate reductase: MSBR2_3018, MSBR2_3261.
3. 2,5-Diamino-6-(5-phospho-D-ribitylamino)pyrimidin-4(3H)-one <=> 5-Amino-6-(5'-phospho-D-ribitylamino)uracil. Reaction R09377. No gene is listed for this step.
4. 5-Amino-6-(5'-phospho-D-ribitylamino)uracil <=> 5-Amino-6-(1-D-ribitylamino)uracil. Reaction R07280. No gene is listed for this step.
5. New starting compound: D-Ribulose 5-phosphate <=> L-3,4-Dihydroxybutan-2-one 4-phosphate. D-Ribulose 5-phosphate <=> L-3,4-Dihydroxybutan-2-one 4-phosphate + Formate (R07281, EC 4.1.99.12). Catalysed by 3,4-dihydroxy 2-butanone 4-phosphate synthase: MSBR2_1940.
6. 5-Amino-6-(1-D-ribitylamino)uracil + L-3,4-Dihydroxybutan-2-one 4-phosphate <=> 6,7-Dimethyl-8-(D-ribityl)lumazine. 5-Amino-6-(1-D-ribitylamino)uracil + L-3,4-Dihydroxybutan-2-one 4-phosphate <=> 6,7-Dimethyl-8-(D-ribityl)lumazine + 2 H2O + Orthophosphate (R04457, EC 2.5.1.78). Catalysed by 6,7-dimethyl-8-ribityllumazine synthase: MSBR2_2391.
7. 6,7-Dimethyl-8-(D-ribityl)lumazine <=> Riboflavin. 2 6,7-Dimethyl-8-(D-ribityl)lumazine <=> Riboflavin + 5-Amino-6-(1-D-ribitylamino)uracil (R00066, EC 2.5.1.9). Catalysed by riboflavin synthase: MSBR2_2392.
8. Riboflavin <=> FMN. Reaction R00549. No gene is listed for this step.
9. FMN <=> FAD. ATP + FMN <=> Diphosphate + FAD (R00161, EC 2.7.7.2). Catalysed by FAD synthetase: MSBR2_2389.

[Reaction sequence 53]
1. Chorismate <=> Prephenate (R01715, EC 5.4.99.5). Catalysed by chorismate mutase: MSBR2_1298.
2. Prephenate <=> Phenylpyruvate. Prephenate <=> Phenylpyruvate + H2O + CO2 (R01373, EC 4.2.1.51). Catalysed by prephenate dehydratase: MSBR2_1642.
3. Phenylpyruvate <=> L-Phenylalanine. L-Phenylalanine + 2-Oxoglutarate <=> Phenylpyruvate + L-Glutamate (R00694, EC 2.6.1.1, 2.6.1.9). Catalysed by aspartate aminotransferase: MSBR2_1305, MSBR2_2390; histidinol-phosphate aminotransferase: MSBR2_2257.

[Reaction sequence 54]
1. Chorismate <=> Prephenate. Reaction R01715 (MSBR2_1298), as in step 1 of reaction sequence 53.
2. Prephenate <=> 3-(4-Hydroxyphenyl)pyruvate. Prephenate + NAD+ <=> 3-(4-Hydroxyphenyl)pyruvate + CO2 + NADH + H+ (R01728, EC 1.3.1.12). Catalysed by prephenate dehydrogenase: MSBR2_2309.
3. 3-(4-Hydroxyphenyl)pyruvate <=> L-Tyrosine. L-Tyrosine + 2-Oxoglutarate <=> 3-(4-Hydroxyphenyl)pyruvate + L-Glutamate (R00734, EC 2.6.1.1, 2.6.1.9). Catalysed by aspartate aminotransferase: MSBR2_1305, MSBR2_2390; histidinol-phosphate aminotransferase: MSBR2_2257.

[Reaction sequence 55 (genes listed for only part of it)]
1. IMP <=> Xanthosine 5'-phosphate. Reaction R01130. No gene is listed for this step.
2. Xanthosine 5'-phosphate <=> GMP. ATP + Xanthosine 5'-phosphate + Ammonia <=> AMP + Diphosphate + GMP (R01230, EC 6.3.5.2). Catalysed by GMP synthase (glutamine-hydrolysing): MSBR2_2304, MSBR2_3343. Alternatively: ATP + Xanthosine 5'-phosphate + L-Glutamine + H2O <=> AMP + Diphosphate + GMP + L-Glutamate (R01231, EC 6.3.5.2). Catalysed by GMP synthase (glutamine-hydrolysing): MSBR2_2304, MSBR2_3343.
3. GMP <=> GDP. Reaction R00332. No gene is listed for this step.
4. GDP <=> GTP. ATP + GDP <=> ADP + GTP (R00330, EC 2.7.4.6). Catalysed by nucleoside-diphosphate kinase: MSBR2_1273.

[Reaction sequence 56 (genes listed for only part of it)]
1. Tetrahydrofolate <=> 5,10-Methylenetetrahydrofolate. 5,10-Methylenetetrahydrofolate + Glycine + H2O <=> Tetrahydrofolate + L-Serine (R00945, EC 2.1.2.1). Catalysed by glycine hydroxymethyltransferase: MSBR2_1404.
2. 5,10-Methylenetetrahydrofolate <=> 5,10-Methenyltetrahydrofolate. 5,10-Methylenetetrahydrofolate + NADP+ <=> 5,10-Methenyltetrahydrofolate + NADPH (R01220, EC 1.5.1.5). Catalysed by methylenetetrahydrofolate dehydrogenase (NADP+) / methenyltetrahydrofolate cyclohydrolase: MSBR2_1405.
3. 5,10-Methenyltetrahydrofolate <=> 10-Formyltetrahydrofolate. 5,10-Methenyltetrahydrofolate + H2O <=> 10-Formyltetrahydrofolate + H+ (R01655, EC 3.5.4.9). Catalysed by methylenetetrahydrofolate dehydrogenase (NADP+) / methenyltetrahydrofolate cyclohydrolase: MSBR2_1405.
4. 10-Formyltetrahydrofolate <=> Tetrahydrofolate. Reaction R00943. No gene is listed for this step.

[Reaction sequence 57 (genes listed for only part of it)]
1. D-Fructose 6-phosphate <=> D-Glucosamine 6-phosphate. Reaction R00768 (MSBR2_2451), as in step 1 of reaction sequence 24.
2. D-Glucosamine 6-phosphate <=> D-Galactosamine 6-phosphate. Reaction R12220. No gene is listed for this step.
3. D-Galactosamine 6-phosphate <=> alpha-D-Galactosamine 1-phosphate. Reaction R12221. No gene is listed for this step.
4. alpha-D-Galactosamine 1-phosphate <=> N-Acetyl-alpha-D-galactosamine 1-phosphate. Acetyl-CoA + alpha-D-Galactosamine 1-phosphate <=> CoA + N-Acetyl-alpha-D-galactosamine 1-phosphate (R12242, EC 2.3.1.276). Catalysed by UDP-N-acetylglucosamine diphosphorylase / glucose-1-phosphate thymidylyltransferase / UDP-N-acetylgalactosamine diphosphorylase / glucosamine-1-phosphate N-acetyltransferase / galactosamine-1-phosphate N-acetyltransferase: MSBR2_2453.
5. N-Acetyl-alpha-D-galactosamine 1-phosphate <=> UDP-N-acetyl-D-galactosamine. UTP + N-Acetyl-alpha-D-galactosamine 1-phosphate <=> Diphosphate + UDP-N-acetyl-D-galactosamine (R10183, EC 2.7.7.83). Catalysed by UDP-N-acetylglucosamine diphosphorylase / glucose-1-phosphate thymidylyltransferase / UDP-N-acetylgalactosamine diphosphorylase / glucosamine-1-phosphate N-acetyltransferase / galactosamine-1-phosphate N-acetyltransferase: MSBR2_2453.

[Reaction sequence 58 (genes listed for only part of it)]
1. L-Arginine <=> Agmatine. L-Arginine <=> Agmatine + CO2 (R00566, EC 4.1.1.19). Catalysed by arginine decarboxylase: MSBR2_0421, MSBR2_2431.
2. Agmatine <=> Putrescine. Agmatine + H2O <=> Putrescine + Urea (R01157, EC 3.5.3.11). Catalysed by agmatinase: MSBR2_3223.
3. New starting compound: S-Adenosyl-L-methionine <=> S-Adenosylmethioninamine. Reaction R00178. No gene is listed for this step.
4. S-Adenosylmethioninamine + Putrescine <=> Spermidine. Reaction R01920. No gene is listed for this step.

[Reaction sequence 59 (genes listed for only part of it)]
1. alpha-D-Glucose <=> alpha-D-Glucose 6-phosphate. Reaction R01786 or R02189. No gene is listed for this step.
2. alpha-D-Glucose 6-phosphate <=> D-Glucose 1-phosphate. D-Glucose 1-phosphate <=> alpha-D-Glucose 6-phosphate (R00959, EC 5.4.2.2). Catalysed by phosphomannomutase / phosphoglucomutase: MSBR2_0205, MSBR2_2057.
3. D-Glucose 1-phosphate <=> UDP-glucose. UTP + D-Glucose 1-phosphate <=> Diphosphate + UDP-glucose (R00289, EC 2.7.7.9). Catalysed by UTP--glucose-1-phosphate uridylyltransferase: MSBR2_0969, MSBR2_3328.

[Reaction sequence 60 (genes listed for only part of it)]
1. D-Galactose <=> alpha-D-Galactose. Reaction R10619. No gene is listed for this step.
2. alpha-D-Galactose <=> alpha-D-Galactose 1-phosphate. Reaction R01092. No gene is listed for this step.
3. alpha-D-Galactose 1-phosphate + UDP-glucose <=> UDP-alpha-D-galactose + D-Glucose 1-phosphate. UDP-glucose + alpha-D-Galactose 1-phosphate <=> D-Glucose 1-phosphate + UDP-alpha-D-galactose (R00955, EC 2.7.7.12). Catalysed by UDPglucose--hexose-1-phosphate uridylyltransferase: MSBR2_2616.
4. UDP-alpha-D-galactose <=> UDP-glucose. UDP-glucose <=> UDP-alpha-D-galactose (R00291, EC 5.1.3.2). Catalysed by UDP-glucose 4-epimerase: MSBR2_1609, MSBR2_3329, MSBR2_3368.

[Reaction sequence 61]
1. Starch <=> D-Glucose 1-phosphate. Starch + Orthophosphate <=> Amylose + D-Glucose 1-phosphate (R02111, EC 2.4.1.1). Catalysed by glycogen phosphorylase: MSBR2_0782, MSBR2_2321.
2. D-Glucose 1-phosphate <=> D-Glucose 6-phosphate (R08639, EC 5.4.2.2). Catalysed by phosphomannomutase / phosphoglucomutase: MSBR2_0205, MSBR2_2057.

[Reaction sequence 62 (genes listed for only part of it)]
1. GMP <=> Guanosine. GMP + H2O <=> Guanosine + Orthophosphate (R01227, EC 3.1.3.5). Catalysed by 5'-nucleotidase: MSBR2_0491; 5'/3'-nucleotidase: MSBR2_3387.
2. Guanosine <=> Guanine. Reaction R02147. No gene is listed for this step.
3. Guanine <=> Xanthine. Guanine + H2O <=> Xanthine + Ammonia (R01676, EC 3.5.4.3). Catalysed by guanine deaminase: MSBR2_0662.
4. Xanthine <=> Urate. Reaction R02103 or R02107. No gene is listed for this step.

[Reaction sequence 63 (genes listed for only part of it)]
1. UDP-N-acetyl-alpha-D-glucosamine <=> UDP-N-acetyl-2-amino-2-deoxy-D-glucuronate. Reaction R00421. No gene is listed for this step.

This pathway is Metabolic pathways - Methanosarcina barkeri 227.
KEGG pathway mbar01100
